Pathway: 2-Oxocarboxylic acid metabolism - Variovorax sp. PMC12
KEGG pathway vam01210
Organism: Variovorax sp. PMC12 (Prokaryotes > Bacteria > Betaproteobacteria > Variovorax)
Derived from the reference map by orthology, which does not show that the pathway is active here.
Class: Pathway map

## Valine/isoleucine biosynthesis, pyruvate => valine / 2-oxobutanoate => isoleucine (module M00019, complete in this genome)
Step 1: Pyruvate => (S)-2-Acetolactate. (S)-2-Acetolactate + CO2 <=> 2 Pyruvate (R00226, EC 2.2.1.6). Catalysed by acetolactate synthase I/II/III large subunit: ilvB (C4F17_02705), ilvB (C4F17_03760), C4F17_08530, C4F17_29150, ilvB (C4F17_32600); acetolactate synthase I/III small subunit: C4F17_03765.
Step 2: (S)-2-Acetolactate <=> 3-Hydroxy-3-methyl-2-oxobutanoic acid (R05071, EC 1.1.1.86). Catalysed by ketol-acid reductoisomerase: C4F17_03775.
Step 3: 3-Hydroxy-3-methyl-2-oxobutanoic acid => (R)-2,3-Dihydroxy-3-methylbutanoate. (R)-2,3-Dihydroxy-3-methylbutanoate + NADP+ <=> 3-Hydroxy-3-methyl-2-oxobutanoic acid + NADPH + H+ (R04440, EC 1.1.1.86). Catalysed by ketol-acid reductoisomerase: C4F17_03775.
  Alternative to steps 2-3: (S)-2-Acetolactate => (R)-2,3-Dihydroxy-3-methylbutanoate. (R)-2,3-Dihydroxy-3-methylbutanoate + NADP+ <=> (S)-2-Acetolactate + NADPH + H+ (R04439, EC 1.1.1.86). Catalysed by ketol-acid reductoisomerase: C4F17_03775.
Step 4: (R)-2,3-Dihydroxy-3-methylbutanoate => 3-Methyl-2-oxobutanoic acid. (R)-2,3-Dihydroxy-3-methylbutanoate <=> 3-Methyl-2-oxobutanoic acid + H2O (R04441, EC 4.2.1.9). Catalysed by dihydroxy-acid dehydratase: ilvD (C4F17_06990), C4F17_08150, C4F17_17640.
Step 5: 3-Methyl-2-oxobutanoic acid <=> L-Valine. L-Valine + 2-Oxoglutarate <=> 3-Methyl-2-oxobutanoic acid + L-Glutamate (R01214, EC 2.6.1.42). Catalysed by branched-chain amino acid aminotransferase: C4F17_17530.
Step 6: New starting compound: 2-Oxobutanoate => (S)-2-Aceto-2-hydroxybutanoate. Pyruvate + 2-Oxobutanoate <=> (S)-2-Aceto-2-hydroxybutanoate + CO2 (R08648, EC 2.2.1.6). Catalysed by acetolactate synthase I/II/III large subunit: ilvB, C4F17_08530, C4F17_29150; acetolactate synthase I/III small subunit: C4F17_03765.
Step 7: (S)-2-Aceto-2-hydroxybutanoate <=> (R)-3-Hydroxy-3-methyl-2-oxopentanoate (R05069, EC 1.1.1.86). Catalysed by ketol-acid reductoisomerase: C4F17_03775.
Step 8: (R)-3-Hydroxy-3-methyl-2-oxopentanoate => (R)-2,3-Dihydroxy-3-methylpentanoate. (R)-2,3-Dihydroxy-3-methylpentanoate + NADP+ <=> (R)-3-Hydroxy-3-methyl-2-oxopentanoate + NADPH + H+ (R05068, EC 1.1.1.86). Catalysed by ketol-acid reductoisomerase: C4F17_03775.
Step 9: (R)-2,3-Dihydroxy-3-methylpentanoate => (S)-3-Methyl-2-oxopentanoic acid. (R)-2,3-Dihydroxy-3-methylpentanoate <=> (S)-3-Methyl-2-oxopentanoic acid + H2O (R05070, EC 4.2.1.9). Catalysed by dihydroxy-acid dehydratase: ilvD, C4F17_08150, C4F17_17640.
Step 10: (S)-3-Methyl-2-oxopentanoic acid <=> L-Isoleucine. L-Isoleucine + 2-Oxoglutarate <=> (S)-3-Methyl-2-oxopentanoic acid + L-Glutamate (R02199, EC 2.6.1.42). Catalysed by branched-chain amino acid aminotransferase: C4F17_17530.

## Citrate cycle, first carbon oxidation, oxaloacetate => 2-oxoglutarate (module M00010, complete in this genome)
Step 1: Oxaloacetate + Acetyl-CoA => Citrate. Citrate + CoA <=> Acetyl-CoA + H2O + Oxaloacetate (R00351, EC 2.3.3.1, 2.3.3.5). Catalysed by citrate synthase: gltA (C4F17_11295), C4F17_11990, C4F17_20640, C4F17_20645; 2-methylcitrate synthase: C4F17_06080.
Step 2: Citrate => Isocitrate. Citrate <=> cis-Aconitate + H2O (R01325, EC 4.2.1.3). Catalysed by aconitate hydratase 2 / 2-methylisocitrate dehydratase: C4F17_11240; aconitate hydratase A / 2-methylisocitrate dehydratase: acnA (C4F17_11220). Then: Isocitrate <=> cis-Aconitate + H2O (R01900, EC 4.2.1.3). Catalysed by aconitate hydratase 2 / 2-methylisocitrate dehydratase: C4F17_11240; aconitate hydratase A / 2-methylisocitrate dehydratase: acnA. Alternatively: Citrate <=> Isocitrate (R01324, EC 4.2.1.3). Catalysed by aconitate hydratase 2 / 2-methylisocitrate dehydratase: C4F17_11240; aconitate hydratase A / 2-methylisocitrate dehydratase: acnA.
Step 3: Isocitrate => 2-Oxoglutarate. Isocitrate + NADP+ <=> Oxalosuccinate + NADPH + H+ (R01899, EC 1.1.1.42). Catalysed by isocitrate dehydrogenase: C4F17_06370, C4F17_11795. Then: Oxalosuccinate <=> 2-Oxoglutarate + CO2 (R00268, EC 1.1.1.42). Catalysed by isocitrate dehydrogenase: C4F17_06370, C4F17_11795. Alternatively: Isocitrate + NADP+ <=> 2-Oxoglutarate + CO2 + NADPH + H+ (R00267, EC 1.1.1.42). Catalysed by isocitrate dehydrogenase: C4F17_06370, C4F17_11795. Alternatively: Isocitrate + NAD+ <=> 2-Oxoglutarate + CO2 + NADH + H+ (R00709, EC 1.1.1.41). Catalysed by isocitrate dehydrogenase (NAD+): C4F17_25185.

## Ornithine biosynthesis, glutamate => ornithine (module M00028, complete in this genome)
Step 1: L-Glutamate => N-Acetyl-L-glutamate. Acetyl-CoA + L-Glutamate <=> CoA + N-Acetyl-L-glutamate (R00259, EC 2.3.1.1). Catalysed by glutamate N-acetyltransferase / amino-acid N-acetyltransferase: argJ (C4F17_24730); amino-acid N-acetyltransferase: C4F17_05980; N-acetylglutamate synthase: C4F17_18980.
Step 2: N-Acetyl-L-glutamate => N-Acetyl-L-glutamate 5-phosphate. ATP + N-Acetyl-L-glutamate <=> ADP + N-Acetyl-L-glutamate 5-phosphate (R02649, EC 2.7.2.8). Catalysed by acetylglutamate kinase: argB (C4F17_15300).
Step 3: N-Acetyl-L-glutamate 5-phosphate => N-Acetyl-L-glutamate 5-semialdehyde. N-Acetyl-L-glutamate 5-semialdehyde + Orthophosphate + NADP+ <=> N-Acetyl-L-glutamate 5-phosphate + NADPH + H+ (R03443, EC 1.2.1.38). Catalysed by N-acetyl-gamma-glutamyl-phosphate reductase: argC (C4F17_19670), argC (C4F17_31205).
Step 4: N-Acetyl-L-glutamate 5-semialdehyde => N-Acetylornithine. N-Acetylornithine + 2-Oxoglutarate <=> N-Acetyl-L-glutamate 5-semialdehyde + L-Glutamate (R02283, EC 2.6.1.11). Catalysed by acetylornithine/N-succinyldiaminopimelate aminotransferase: C4F17_11135.
Step 5: N-Acetylornithine => L-Ornithine. N-Acetylornithine + H2O <=> Acetate + L-Ornithine (R00669, EC 3.5.1.16). Catalysed by acetylornithine deacetylase: argE (C4F17_17095). Alternatively: N-Acetylornithine + L-Glutamate <=> L-Ornithine + N-Acetyl-L-glutamate (R02282, EC 2.3.1.35). Catalysed by glutamate N-acetyltransferase / amino-acid N-acetyltransferase: argJ.

## Leucine biosynthesis, 2-oxoisovalerate => 2-oxoisocaproate (module M00432, complete in this genome)
Step 1: 3-Methyl-2-oxobutanoic acid + Acetyl-CoA => alpha-Isopropylmalate. alpha-Isopropylmalate + CoA <=> Acetyl-CoA + 3-Methyl-2-oxobutanoic acid + H2O (R01213, EC 2.3.3.13). Catalysed by 2-isopropylmalate synthase: leuA (C4F17_03785), C4F17_03790.
Step 2: alpha-Isopropylmalate => (2R,3S)-3-Isopropylmalate. alpha-Isopropylmalate <=> 2-Isopropylmaleate + H2O (R03968, EC 4.2.1.33). Catalysed by 3-isopropylmalate/(R)-2-methylmalate dehydratase large subunit: leuC (C4F17_11305), C4F17_27805, C4F17_31610; 3-isopropylmalate/(R)-2-methylmalate dehydratase small subunit: leuD (C4F17_11310), C4F17_27800, C4F17_31615. Then: (2R,3S)-3-Isopropylmalate <=> 2-Isopropylmaleate + H2O (R04001, EC 4.2.1.33). Catalysed by 3-isopropylmalate/(R)-2-methylmalate dehydratase large subunit: leuC, C4F17_27805, C4F17_31610; 3-isopropylmalate/(R)-2-methylmalate dehydratase small subunit: leuD, C4F17_27800, C4F17_31615.
Step 3: (2R,3S)-3-Isopropylmalate => 4-Methyl-2-oxopentanoate. (2R,3S)-3-Isopropylmalate + NAD+ <=> (2S)-2-Isopropyl-3-oxosuccinate + NADH + H+ (R04426, EC 1.1.1.85). Catalysed by 3-isopropylmalate dehydrogenase: leuB (C4F17_11315). Then: 4-Methyl-2-oxopentanoate + CO2 <=> (2S)-2-Isopropyl-3-oxosuccinate (R01652). Non-enzymatic.

## Isoleucine biosynthesis, pyruvate => 2-oxobutanoate (module M00535, partly present)
Step 1: Pyruvate => (R)-2-Methylmalate. Reaction R07399. No gene is listed for this step.
Step 2: (R)-2-Methylmalate => 2-Methylmaleate. (R)-2-Methylmalate <=> 2-Methylmaleate + H2O (R03896, EC 4.2.1.35). Catalysed by 3-isopropylmalate/(R)-2-methylmalate dehydratase large subunit: leuC, C4F17_27805, C4F17_31610; 3-isopropylmalate/(R)-2-methylmalate dehydratase small subunit: leuD, C4F17_27800, C4F17_31615.
Step 3: 2-Methylmaleate => D-erythro-3-Methylmalate. 2-Methylmaleate + H2O <=> D-erythro-3-Methylmalate (R03898, EC 4.2.1.35). Catalysed by 3-isopropylmalate/(R)-2-methylmalate dehydratase large subunit: leuC, C4F17_27805, C4F17_31610; 3-isopropylmalate/(R)-2-methylmalate dehydratase small subunit: leuD, C4F17_27800, C4F17_31615.
Step 4: D-erythro-3-Methylmalate => 2-Oxobutanoate. 2-Oxobutanoate + CO2 + NADH + H+ <=> D-erythro-3-Methylmalate + NAD+ (R00994, EC 1.1.1.85). Catalysed by 3-isopropylmalate dehydrogenase: leuB.

## Further reactions
  L-Aspartate => 4-Phospho-L-aspartate. ATP + L-Aspartate <=> ADP + 4-Phospho-L-aspartate (R00480, EC 2.7.2.4). Catalysed by aspartate kinase: C4F17_07575.
  4-Phospho-L-aspartate => L-Aspartate 4-semialdehyde. L-Aspartate 4-semialdehyde + Orthophosphate + NADP+ <=> 4-Phospho-L-aspartate + NADPH + H+ (R02291, EC 1.2.1.11). Catalysed by aspartate-semialdehyde dehydrogenase: asd (C4F17_11320).
  2-Oxoglutarate <=> L-Glutamate. L-Alanine + 2-Oxoglutarate <=> Pyruvate + L-Glutamate (R00258, EC 2.6.1.2). Catalysed by alanine-synthesizing transaminase: C4F17_00590.
  Links 2-Oxoglutarate + L-Phenylalanine and L-Glutamate + Phenylpyruvate. L-Phenylalanine + 2-Oxoglutarate <=> Phenylpyruvate + L-Glutamate (R00694, EC 2.6.1.1). Catalysed by aspartate aminotransferase: C4F17_17185, C4F17_27085.
  Links 2-Oxoglutarate + L-Tyrosine and L-Glutamate + 3-(4-Hydroxyphenyl)pyruvate. L-Tyrosine + 2-Oxoglutarate <=> 3-(4-Hydroxyphenyl)pyruvate + L-Glutamate (R00734, EC 2.6.1.1). Catalysed by aspartate aminotransferase: C4F17_17185, C4F17_27085.
  2-Oxoglutarate => Succinyl-CoA. 2 Reduced ferredoxin + Succinyl-CoA + CO2 + 2 H+ <=> 2 Oxidized ferredoxin + 2-Oxoglutarate + CoA (R01197, EC 1.2.7.11, 1.2.7.3). Catalysed by 2-oxoglutarate/2-oxoacid ferredoxin oxidoreductase subunit alpha: C4F17_30490; 2-oxoglutarate/2-oxoacid ferredoxin oxidoreductase subunit beta: C4F17_30495.
  2-Oxoglutarate => Succinyl-CoA. 2-Oxoglutarate + CoA + NAD+ <=> Succinyl-CoA + CO2 + NADH + H+ (R08549, EC 1.2.1.105). Catalysed by 2-oxoglutarate dehydrogenase E1 component: sucA (C4F17_02965); dihydrolipoyl dehydrogenase: lpdA (C4F17_02930), lpdA (C4F17_02975); 2-oxoglutarate dehydrogenase E2 component (dihydrolipoamide succinyltransferase): C4F17_02970.
  2-Oxoadipate => Glutaryl-CoA. 2-Oxoadipate + CoA + NAD+ <=> Glutaryl-CoA + CO2 + NADH + H+ (R01933, EC 1.2.1.-). Catalysed by dihydrolipoyl dehydrogenase: lpdA; 2-oxoglutarate dehydrogenase E2 component (dihydrolipoamide succinyltransferase): C4F17_02970.
  2-Oxoadipate <=> L-2-Aminoadipate. L-2-Aminoadipate + 2-Oxoglutarate <=> 2-Oxoadipate + L-Glutamate (R01939, EC 2.6.1.39). Catalysed by 2-aminoadipate transaminase: C4F17_06755, C4F17_15500.
  Pyruvate => Acetyl-CoA. Pyruvate + CoA + NAD+ <=> Acetyl-CoA + CO2 + NADH + H+ (R00209, EC 1.2.1.104). Catalysed by pyruvate dehydrogenase E1 component: aceE (C4F17_02915), C4F17_19940; dihydrolipoyl dehydrogenase: lpdA; pyruvate dehydrogenase E2 component (dihydrolipoyllysine-residue acetyltransferase): aceF (C4F17_02920).
  Pyruvate => Acetyl-CoA. 2 Reduced ferredoxin + Acetyl-CoA + CO2 + 2 H+ <=> 2 Oxidized ferredoxin + Pyruvate + CoA (R01196, EC 1.2.7.11). Catalysed by 2-oxoglutarate/2-oxoacid ferredoxin oxidoreductase subunit alpha: C4F17_30490; 2-oxoglutarate/2-oxoacid ferredoxin oxidoreductase subunit beta: C4F17_30495.
  3-Methyl-2-oxobutanoic acid => 2-Methylpropanoyl-CoA. 3-Methyl-2-oxobutanoic acid + CoA + NAD+ <=> 2-Methylpropanoyl-CoA + CO2 + NADH + H+ (R01210, EC 1.2.1.25). Catalysed by dihydrolipoyl dehydrogenase: lpdA.
  2-Oxobutanoate <=> (S)-2-Aminobutanoate. (S)-2-Aminobutanoate + 2-Oxoglutarate <=> 2-Oxobutanoate + L-Glutamate (R10991, EC 2.6.1.42). Catalysed by branched-chain amino acid aminotransferase: C4F17_17530.
  (S)-3-Methyl-2-oxopentanoic acid => (S)-2-Methylbutanoyl-CoA. (S)-3-Methyl-2-oxopentanoic acid + CoA + NAD+ <=> (S)-2-Methylbutanoyl-CoA + CO2 + NADH + H+ (R03171, EC 1.2.1.25). Catalysed by dihydrolipoyl dehydrogenase: lpdA.
  Oxaloacetate <=> L-Aspartate. L-Aspartate + 2-Oxoglutarate <=> Oxaloacetate + L-Glutamate (R00355, EC 2.6.1.1). Catalysed by aspartate aminotransferase: C4F17_17185, C4F17_27085.
  alpha-Isopropylmalate => (2R,3S)-3-Isopropylmalate. (2R,3S)-3-Isopropylmalate <=> alpha-Isopropylmalate (R10170, EC 4.2.1.33). Catalysed by 3-isopropylmalate/(R)-2-methylmalate dehydratase large subunit: leuC, C4F17_27805, C4F17_31610; 3-isopropylmalate/(R)-2-methylmalate dehydratase small subunit: leuD, C4F17_27800, C4F17_31615.
  (2R,3S)-3-Isopropylmalate => 4-Methyl-2-oxopentanoate. (2R,3S)-3-Isopropylmalate + NAD+ <=> 4-Methyl-2-oxopentanoate + CO2 + NADH + H+ (R10052, EC 1.1.1.85). Catalysed by 3-isopropylmalate dehydrogenase: leuB.
  4-Methyl-2-oxopentanoate <=> L-Leucine. L-Leucine + 2-Oxoglutarate <=> 4-Methyl-2-oxopentanoate + L-Glutamate (R01090, EC 2.6.1.42). Catalysed by branched-chain amino acid aminotransferase: C4F17_17530.
  4-Methyl-2-oxopentanoate => 3-Methylbutanoyl-CoA. 4-Methyl-2-oxopentanoate + CoA + NAD+ <=> 3-Methylbutanoyl-CoA + CO2 + NADH + H+ (R01651, EC 1.2.1.25). Catalysed by dihydrolipoyl dehydrogenase: lpdA.
  L-Alanine <=> Pyruvate. L-Alanine + Glyoxylate <=> Pyruvate + Glycine (R00369, EC 2.6.1.44, 2.6.1.-). Catalysed by alanine-glyoxylate transaminase / serine-glyoxylate transaminase / serine-pyruvate transaminase: C4F17_04690; 2-aminoadipate transaminase: C4F17_06755, C4F17_15500.
  2-(2'-Methylthio)ethylmalic acid <=> 3-(2'-Methylthio)ethylmalic acid (R08620, EC 4.2.1.170). Catalysed by 3-isopropylmalate/(R)-2-methylmalate dehydratase large subunit: leuC, C4F17_27805, C4F17_31610.
  Links 2-Oxo-5-methylthiopentanoic acid and Homomethionine. 2-Oxo-5-methylthiopentanoic acid + L-Amino acid <=> Homomethionine + 2-Oxo acid (R08622, EC 2.6.1.-). Catalysed by branched-chain amino acid aminotransferase: C4F17_17530.
  2-(3'-Methylthio)propylmalic acid <=> 3-(3'-Methylthio)propylmalic acid (R08624, EC 4.2.1.170). Catalysed by 3-isopropylmalate/(R)-2-methylmalate dehydratase large subunit: leuC, C4F17_27805, C4F17_31610.
  Links 2-Oxo-6-methylthiohexanoic acid and Dihomomethionine. 2-Oxo-6-methylthiohexanoic acid + L-Amino acid <=> Dihomomethionine + 2-Oxo acid (R08626, EC 2.6.1.-). Catalysed by branched-chain amino acid aminotransferase: C4F17_17530.
  2-(4'-Methylthio)butylmalic acid <=> 3-(4'-Methylthio)butylmalic acid (R08628, EC 4.2.1.170). Catalysed by 3-isopropylmalate/(R)-2-methylmalate dehydratase large subunit: leuC, C4F17_27805, C4F17_31610.
  2-(5'-Methylthio)pentylmalic acid <=> 3-(5'-Methylthio)pentylmalic acid (R08634, EC 4.2.1.170). Catalysed by 3-isopropylmalate/(R)-2-methylmalate dehydratase large subunit: leuC, C4F17_27805, C4F17_31610.
  2-(6'-Methylthio)hexylmalic acid <=> 3-(6'-Methylthio)hexylmalic acid (R08641, EC 4.2.1.170). Catalysed by 3-isopropylmalate/(R)-2-methylmalate dehydratase large subunit: leuC, C4F17_27805, C4F17_31610.
  2-(7'-Methylthio)heptylmalic acid <=> 3-(7'-Methylthio)heptylmalic acid (R08645, EC 4.2.1.170). Catalysed by 3-isopropylmalate/(R)-2-methylmalate dehydratase large subunit: leuC, C4F17_27805, C4F17_31610.

## Modules complete in this genome
  Valine/isoleucine biosynthesis, pyruvate => valine / 2-oxobutanoate => isoleucine (M00019)
  Ornithine biosynthesis, glutamate => ornithine (M00028)
  Citrate cycle, first carbon oxidation, oxaloacetate => 2-oxoglutarate (M00010)
  Citrate cycle, second carbon oxidation, 2-oxoglutarate => oxaloacetate (M00011)
  Leucine biosynthesis, 2-oxoisovalerate => 2-oxoisocaproate (M00432)
  Pyruvate oxidation, pyruvate => acetyl-CoA (M00307)
